# Nitrogen cycle - Saccharibacillus brassicae
KEGG pathway saca01310
Organism: Saccharibacillus brassicae (Prokaryotes > Bacteria > Bacilli > Saccharibacillus)
Genes are placed on KEGG's reference pathway by orthology. The organism may not use every step.
Class: Pathway map

[Assimilatory nitrate reduction, nitrate => ammonia (module M00531, complete in this genome)]
(1) Nitrate => Nitrite. Nitrite + Acceptor + H2O <=> Nitrate + Reduced acceptor (R00798, EC 1.7.99.-). Catalysed by nitrate reductase / nitrite oxidoreductase, alpha subunit: FFV09_21985; nitrate reductase / nitrite oxidoreductase, beta subunit: narH (FFV09_21980); assimilatory nitrate reductase catalytic subunit: FFV09_19135; nitrate reductase gamma subunit: narI (FFV09_21970).
(2) Nitrite => Ammonia. Ammonia + 3 NAD+ + 2 H2O <=> Nitrite + 3 NADH + 3 H+ (R00787, EC 1.7.1.4). Catalysed by nitrite reductase [NAD(P)H] small subunit: nirD (FFV09_12095), nirD (FFV09_18230); nitrite reductase [NAD(P)H] large subunit: FFV09_12090, FFV09_18235, FFV09_19130. Alternatively: Ammonia + 3 NADP+ + 2 H2O <=> Nitrite + 3 NADPH + 3 H+ (R00789, EC 1.7.1.4). Catalysed by nitrite reductase [NAD(P)H] small subunit: nirD; nitrite reductase [NAD(P)H] large subunit: FFV09_12090, FFV09_18235, FFV09_19130.

[Further reactions]
  Nitrate => Nitrite. Nitrate + Hydroquinone <=> Nitrite + Quinone + H2O (R09497, EC 1.7.5.1). Catalysed by nitrate reductase / nitrite oxidoreductase, alpha subunit: FFV09_21985; nitrate reductase / nitrite oxidoreductase, beta subunit: narH; nitrate reductase gamma subunit: narI.

[Modules complete in this genome]
  Assimilatory nitrate reduction, nitrate => ammonia (M00531)
